Pentose phosphate pathway in an organism or community that the file does not name
Subsystem of SRR9222047.asm1 (Gibbons-Lab/2021_microbiome_course_data), a genome-scale metabolic model of an organism or community that the file does not name. It holds 12 reactions and 9 genes.
The model file names no subsystems; reactions are grouped by the subsystem or pathway that their identifiers have in BiGG, VMH, KEGG or MetaCyc, so a group may be only a fragment of its pathway.

1. G6PDH1, EC 1.1.1.363, 1.1.1.388
   D-Glucose 6-phosphate + NAD+ -> 6-phospho-D-glucono-1,5-lactone + H+ + NADH  (cytosol)

2. 6-phosphogluconolactonase, EC 3.1.1.31
   6-phospho-D-glucono-1,5-lactone + H2O -> 6-Phospho-D-gluconate + H+  (cytosol)
   Genes: k141_35_171

3. 6-phosphogluconate dehydratase, EC 4.2.1.12
   6-Phospho-D-gluconate -> 2-Dehydro-3-deoxy-D-gluconate 6-phosphate + H2O  (cytosol)
   Genes: k141_25_71

4. 2-dehydro-3-deoxy-phosphogluconate aldolase, EC 4.1.2.14, 4.1.2.55
   2-Dehydro-3-deoxy-D-gluconate 6-phosphate -> Glyceraldehyde 3-phosphate + Pyruvate  (cytosol)

5. Transketolase, EC 2.2.1.1
   Alpha-D-Ribose 5-phosphate + D-Xylulose 5-phosphate <-> Glyceraldehyde 3-phosphate + Sedoheptulose 7-phosphate  (cytosol)
   Genes: k141_35_124

6. Transketolase, EC 2.2.1.1
   D-Erythrose 4-phosphate + D-Xylulose 5-phosphate <-> D-Fructose 6-phosphate + Glyceraldehyde 3-phosphate  (cytosol)
   Genes: k141_35_124

7. Phosphofructokinase (s7p), EC 2.7.1.11
   ATP + Sedoheptulose 7-phosphate -> ADP + H+ + Sedoheptulose 1,7-bisphosphate  (cytosol)
   Genes: k141_35_496

8. Sedoheptulose 1,7-bisphosphate D-glyceraldehyde-3-phosphate-lyase, EC 4.1.2.13
   Sedoheptulose 1,7-bisphosphate <-> Dihydroxyacetone phosphate + D-Erythrose 4-phosphate  (cytosol)
   Genes: k141_8_128

9. Glucose 6 phosphate isomerase, EC 5.1.3.15, 5.3.1.9
   D-Glucose 6-phosphate <-> Beta D glucose 6 phosphate  (cytosol)
   Genes: k141_49_155

10. PPM2_2
   2-deoxy-alpha-D-ribose 1-phosphate -> 2-Deoxy-D-ribose 5-phosphate + 2 H+  (cytosol)
   Genes: k141_43_38

11. Ribose-5-phosphate isomerase, EC 5.3.1.6
   Alpha-D-Ribose 5-phosphate <-> D-Ribulose 5-phosphate  (cytosol)
   Genes: k141_43_37

12. Ribulose 5-phosphate 3-epimerase, EC 5.1.3.1
   D-Ribulose 5-phosphate <-> D-Xylulose 5-phosphate  (cytosol)
   Genes: k141_39_3

Genes: k141_25_71, k141_8_128, k141_49_155, k141_35_496, k141_35_171, k141_43_38, k141_39_3, k141_43_37, k141_35_124